Lysine biosynthesis in Aliivibrio salmonicida (strain LFI1238)
Subsystem of Path2Models BMID000000141754, a genome-scale metabolic model of Aliivibrio salmonicida (strain LFI1238). It holds 14 reactions and 14 genes.
The model assigns no subsystems; reactions are grouped by the KEGG pathway of their KEGG reaction, so a group may be only a fragment of its pathway. Arrows are two-way because the pipeline did not curate directions.

reaction | equation | compartment | EC | gene rule | PMID
MNXR861_i: ATP:L-aspartate 4-phosphotransferase | ATP + L-aspartate(1-) <-> 4-phosphonato-L-aspartic acid(2-) + ADP | intracellular | 2.7.2.4 | VSAL_I0636 or VSAL_I2556 or VSAL_I2748 | -
MNXR832_i: L-Aspartate-4-semialdehyde:NADP+ oxidoreductase (phosphorylating) | H(+) + 4-phosphonato-L-aspartic acid(2-) + NADPH <-> L-aspartate 4-semialdehyde + NADP(+) + phosphate | intracellular | 1.2.1.11 | VSAL_I1073 or VSAL_I2159 | -
MNXR3044_i: L-Homoserine:NAD+ oxidoreductase | H(+) + NADH(2-) + L-aspartate 4-semialdehyde <-> L-homoserine zwitterion + NAD(+) | intracellular | 1.1.1.3 | VSAL_I2556 or VSAL_I2748 | -
MNXR3045_i: L-homoserine:NADP+ oxidoreductase | H(+) + L-aspartate 4-semialdehyde + NADPH <-> L-homoserine zwitterion + NADP(+) | intracellular | 1.1.1.3 | VSAL_I2556 or VSAL_I2748 | -
MNXR1556_i: 2,3,4,5-Tetrahydrodipicolinate:NADP+ oxidoreductase | H(+) + NADPH + (S)-2,3-dihydrodipicolinate <-> (S)-2,3,4,5-tetrahydrodipicolinate(2-) + NADP(+) | intracellular | 1.3.1.26 | VSAL_I0584 | -
MNXR15595_i: 2,3,4,5-Tetrahydrodipicolinate:NAD+ oxidoreductase | H(+) + NADH(2-) + (S)-2,3-dihydrodipicolinate <-> (S)-2,3,4,5-tetrahydrodipicolinate(2-) + NAD(+) | intracellular | 1.3.1.26 | VSAL_I0584 | -
MNXR5036_i: Succinyl-CoA:2,3,4,5-tetrahydropyridine-2,6-dicarboxylate N-succinyltransferase | H2O + (S)-2,3,4,5-tetrahydrodipicolinate(2-) + succinyl-CoA(5-) <-> CoA + L-2-succinylamino-6-oxoheptanedioate(3-) | intracellular | 2.3.1.117 | VSAL_I0675 | -
MNXR32377_i: N-Succinyl-L-2,6-diaminoheptanedioate:2-oxoglutarate amino-transferase | L-2-succinylamino-6-oxoheptanedioate(3-) + L-glutamate <-> N-(3-carboxylatopropionyl)-LL-2,6-diaminopimelate(2-) + 2-oxoglutarate | intracellular | 2.6.1.17 | VSAL_I2733 | -
MNXR4792_i: N-Succinyl-LL-2,6-diaminoheptanedioate amidohydrolase | succinate(2-) + (2S,6S)-2,6-diaminopimelic acid dizwitterion <-> N-(3-carboxylatopropionyl)-LL-2,6-diaminopimelate(2-) + H2O | intracellular | 3.5.1.18 | VSAL_I2375 | -
MNXR61396_i: L-aspartate-4-semialdehyde hydro-lyase [adding pyruvate and cyclizing; (2S,4S)-4-hydroxy-2,3,4,5-tetrahydrodipicolinate-forming] | pyruvate + L-aspartate 4-semialdehyde <-> H(+) + H2O + (4S)-4-hydroxy-2,3,4,5-tetrahydro-(2S)-dipicolinate | intracellular | 4.3.3.-, 4.3.3.7 | VSAL_I2379 | -
MNXR5251_i: UDP-N-acetylmuramoyl-L-alanyl-D-glutamyl-meso-2,6-diaminoheptanedioate:D-alanyl-D-alanine ligase(ADP-forming) | H(+) + UDP-N-acetylmuramoyl-L-alanyl-D-glutamyl-6-carboxy-L-lysyl-D-alanyl-D-alanine + ADP + phosphate <-> UDP-N-acetylmuramoyl-L-alanyl-D-gamma-glutamyl-meso-2,6-diaminoheptanedioate(4-) + ATP + D-alanyl-D-alanine | intracellular | 6.3.2.10, 6.3.2.15 | VSAL_I2648 | -
MNXR5186_i: UDP-N-acetylmuramoyl-L-alanyl-D-glutamate:(L)-meso-2,6-diaminoheptanedioate gamma-ligase (ADP-forming) | H(+) + UDP-N-acetylmuramoyl-L-alanyl-D-gamma-glutamyl-meso-2,6-diaminoheptanedioate(4-) + ADP + phosphate <-> ATP + meso-2,6-diaminopimelic acid dizwitterion + UDP-N-acetylmuramoyl-L-alanyl-D-glutamate(4-) | intracellular | 6.3.2.13 | VSAL_I2649 | -
MNXR1432_i: LL-2,6-Diaminoheptanedioate 2-epimerase | (2S,6S)-2,6-diaminopimelic acid dizwitterion <-> meso-2,6-diaminopimelic acid dizwitterion | intracellular | 5.1.1.7 | VSAL_I0126 | -
MNXR1430_i: meso-2,6-diaminoheptanedioate carboxy-lyase (L-lysine-forming) | H(+) + meso-2,6-diaminopimelic acid dizwitterion <-> CO(2) + L-lysinium(1+) | intracellular | 4.1.1.20 | VSAL_I0125 | -

Genes: VSAL_I0636, VSAL_I2556, VSAL_I2748, VSAL_I1073, VSAL_I2159, VSAL_I2648, VSAL_I2379, VSAL_I0584, VSAL_I0675, VSAL_I2733, VSAL_I2375, VSAL_I0126, VSAL_I0125, VSAL_I2649